One subsystem of Path2Models BMID000000141061, a genome-scale metabolic model of Chlamydia trachomatis serovar A (strain HAR-13 / ATCC VR-571B): 1 reaction and 1 gene.
The model assigns no subsystems; reactions are grouped by the KEGG pathway of their KEGG reaction, so a group may be only a fragment of its pathway. Arrows are two-way because the pipeline did not curate directions.

- H2O + NAD(+) + L-glutamate ⇌ H(+) + NADH(2-) + NH4(+) + 2-oxoglutarate in the intracellular. L-glutamate:NAD+ oxidoreductase (deaminating) (EC 1.4.1.2, 1.4.1.3, 1.4.1.4), encoded by CTA_0692. KEGG R00243.

Subsystem: Taurine and hypotaurine metabolism